AGORA2 Escherichia coli MP021017 11: Transport, periplasmatic (part 4 of 6)
Organism: Escherichia coli MP021017 11
1152 reactions.

575. Glycyl-L-asparagine diffusion extracellular to periplasm (GLYASNtex)
   Glycyl-L-asparagine [extracellular space] <=> Glycyl-L-asparagine [periplasm]

576. Glycyl-L-asparagine transport via ABC system, periplasmatic (GLYASNabcpp)
   ATP [cytosol] + Glycyl-L-asparagine [periplasm] + H2O [cytosol] => ADP [cytosol] + Glycyl-L-asparagine [cytosol] + H+ [cytosol] + phosphate [cytosol]

577. Glycyl-L-aspartate diffusion extracellular to periplasm (GLYASPtex)
   Glycyl-L-aspartate [extracellular space] <=> Glycyl-L-aspartate [periplasm]

578. Glycyl-L-aspartate transport via ABC system, periplasmatic (GLYASPabcpp)
   ATP [cytosol] + Glycyl-L-aspartate [periplasm] + H2O [cytosol] => ADP [cytosol] + Glycyl-L-aspartate [cytosol] + H+ [cytosol] + phosphate [cytosol]

579. glycine betaine diffusion extracellular to periplasm (GLYBtex)
   glycine betaine [extracellular space] <=> glycine betaine [periplasm]

580. Glycine betaine transport via ABC system, periplasmatic (GLYBabcpp)
   ATP [cytosol] + glycine betaine [periplasm] + H2O [cytosol] => ADP [cytosol] + glycine betaine [cytosol] + H+ [cytosol] + phosphate [cytosol]

581. Glycine betaine transport via proton symport, reversible, periplasmatic (GLYBt2rpp)
   glycine betaine [periplasm] + H+ [periplasm] <=> glycine betaine [cytosol] + H+ [cytosol]

582. Glycerol 3-phosphate diffusion extracellular to periplasm (GLYC3Ptex)
   Glycerol 3-phosphate [extracellular space] <=> Glycerol 3-phosphate [periplasm]

583. sn-Glycerol 3-phosphate transport via ABC system, periplasmatic (GLYC3Pabcpp), EC 3.6.3.20
   ATP [cytosol] + Glycerol 3-phosphate [periplasm] + H2O [cytosol] => ADP [cytosol] + Glycerol 3-phosphate [cytosol] + H+ [cytosol] + phosphate [cytosol]

584. glycerol-3-phosphate transport in via proton symport irreversible, periplasmatic (GLYC3Ptipp)
   Glycerol 3-phosphate [periplasm] + H+ [periplasm] => Glycerol 3-phosphate [cytosol] + H+ [cytosol]

585. Gly-Cys diffusion extracellular to periplasm (GLYCYStex)
   Gly-Cys [extracellular space] <=> Gly-Cys [periplasm]

586. Gly-Cys ABC transporter, periplasmatic (GLYCYSabcpp)
   ATP [cytosol] + Gly-Cys [periplasm] + H2O [cytosol] => ADP [cytosol] + Gly-Cys [cytosol] + H+ [cytosol] + phosphate [cytosol]

587. Glycerol diffusion extracellular to periplasm (GLYCtex)
   Glycerol [extracellular space] <=> Glycerol [periplasm]

588. Glycerol Transport via Channel, periplasmatic (GLYCtpp)
   Glycerol [cytosol] <=> Glycerol [periplasm]

589. Glycyl-L-glutamine diffusion extracellular to periplasm (GLYGLNtex)
   Glycyl-L-glutamine [extracellular space] <=> Glycyl-L-glutamine [periplasm]

590. Glycyl-L-glutamine transport via ABC system, periplasmatic (GLYGLNabcpp)
   ATP [cytosol] + Glycyl-L-glutamine [periplasm] + H2O [cytosol] => ADP [cytosol] + Glycyl-L-glutamine [cytosol] + H+ [cytosol] + phosphate [cytosol]

591. Glycyl-L-glutamate diffusion extracellular to periplasm (GLYGLUtex)
   Glycyl-L-glutamate [extracellular space] <=> Glycyl-L-glutamate [periplasm]

592. Glycyl-L-glutamate transport via ABC system, periplasmatic (GLYGLUabcpp)
   ATP [cytosol] + Glycyl-L-glutamate [periplasm] + H2O [cytosol] => ADP [cytosol] + Glycyl-L-glutamate [cytosol] + H+ [cytosol] + phosphate [cytosol]

593. Glycylleucine diffusion extracellular to periplasm (GLYLEUtex)
   Glycylleucine [extracellular space] <=> Glycylleucine [periplasm]

594. Transport of Glycylleucine by the Apical Pept1 Amino Acid Transporters, periplasmatic (GLYLEUPEPT1tcpp)
   Glycylleucine [periplasm] + H+ [periplasm] => Glycylleucine [cytosol] + H+ [cytosol]

595. Glycyl-L-methionine diffusion extracellular to periplasm (GLYMETtex)
   Glycyl-L-methionine [extracellular space] <=> Glycyl-L-methionine [periplasm]

596. Glycyl-L-methionine transport via ABC system, periplasmatic (GLYMETabcpp)
   ATP [cytosol] + Glycyl-L-methionine [periplasm] + H2O [cytosol] => ADP [cytosol] + Glycyl-L-methionine [cytosol] + H+ [cytosol] + phosphate [cytosol]

597. Glycylphenylalanine diffusion extracellular to periplasm (GLYPHEtex)
   Glycylphenylalanine [extracellular space] <=> Glycylphenylalanine [periplasm]

598. Glycyl-L-phenylalanine transport via ABC system, periplasmatic (GLYPHEabcpp)
   ATP [cytosol] + Glycylphenylalanine [periplasm] + H2O [cytosol] => ADP [cytosol] + Glycylphenylalanine [cytosol] + H+ [cytosol] + phosphate [cytosol]

599. Glycylproline diffusion extracellular to periplasm (GLYPROtex)
   Glycylproline [extracellular space] <=> Glycylproline [periplasm]

600. Glycyl-L-proline transport via ABC system, periplasmatic (GLYPROabcpp)
   ATP [cytosol] + Glycylproline [periplasm] + H2O [cytosol] => ADP [cytosol] + Glycylproline [cytosol] + H+ [cytosol] + phosphate [cytosol]

601. Glycyl-L-tyrosine diffusion extracellular to periplasm (GLYTYRtex)
   Glycyl-L-tyrosine [extracellular space] <=> Glycyl-L-tyrosine [periplasm]

602. Glycyl-L-tyrosine transport via ABC system, periplasmatic (GLYTYRabcpp)
   ATP [cytosol] + Glycyl-L-tyrosine [periplasm] + H2O [cytosol] => ADP [cytosol] + Glycyl-L-tyrosine [cytosol] + H+ [cytosol] + phosphate [cytosol]

603. Glycine diffusion extracellular to periplasm (GLYtex)
   Glycine [extracellular space] <=> Glycine [periplasm]

604. Glycine Reversible Transport via Proton Symport, periplasmatic (GLYt2rpp)
   Glycine [periplasm] + H+ [periplasm] <=> Glycine [cytosol] + H+ [cytosol]

605. Gemfibrozil 1-O-Beta-Glucuronide diffusion extracellular to periplasm (GMFL_GLCtex)
   Gemfibrozil 1-O-Beta-Glucuronide [extracellular space] <=> Gemfibrozil 1-O-Beta-Glucuronide [periplasm]

606. Glucuronate transport in via proton symport Gemfibrozil 1-O-Beta-Glucuronide, periplasmatic (GMFL_GLCt2pp)
   Gemfibrozil 1-O-Beta-Glucuronide [periplasm] + H+ [periplasm] => Gemfibrozil 1-O-Beta-Glucuronide [cytosol] + H+ [cytosol]

607. M3 Glucuronide diffusion extracellular to periplasm (GMFL_MIII_GLCtex)
   M3 Glucuronide [extracellular space] <=> M3 Glucuronide [periplasm]

608. Glucuronate transport in via proton symport M3 Glucuronide, periplasmatic (GMFL_MIII_GLCt2pp)
   M3 Glucuronide [periplasm] + H+ [periplasm] => M3 Glucuronide [cytosol] + H+ [cytosol]

609. beta-glucuronidase reaction product export Gemfibrozil M3 (Benzoic Acid Metabolite), periplasmatic (GMFL_MIIItepp)
   Gemfibrozil M3 (Benzoic Acid Metabolite) [cytosol] => Gemfibrozil M3 (Benzoic Acid Metabolite) [periplasm]

610. Gemfibrozil M3 (Benzoic Acid Metabolite) diffusion extracellular to periplasm (GMFL_MIIItex)
   Gemfibrozil M3 (Benzoic Acid Metabolite) [extracellular space] <=> Gemfibrozil M3 (Benzoic Acid Metabolite) [periplasm]

611. M2 Glucuronide diffusion extracellular to periplasm (GMFL_MII_GLCtex)
   M2 Glucuronide [extracellular space] <=> M2 Glucuronide [periplasm]

612. Glucuronate transport in via proton symport M2 Glucuronide, periplasmatic (GMFL_MII_GLCt2pp)
   M2 Glucuronide [periplasm] + H+ [periplasm] => M2 Glucuronide [cytosol] + H+ [cytosol]

613. beta-glucuronidase reaction product export Gemfibrozil M2 (Benzyl Alcohol Metabolite), periplasmatic (GMFL_MIItepp)
   Gemfibrozil M2 (Benzyl Alcohol Metabolite) [cytosol] => Gemfibrozil M2 (Benzyl Alcohol Metabolite) [periplasm]

614. Gemfibrozil M2 (Benzyl Alcohol Metabolite) diffusion extracellular to periplasm (GMFL_MIItex)
   Gemfibrozil M2 (Benzyl Alcohol Metabolite) [extracellular space] <=> Gemfibrozil M2 (Benzyl Alcohol Metabolite) [periplasm]

615. M1 Glucuronide diffusion extracellular to periplasm (GMFL_MI_GLCtex)
   M1 Glucuronide [extracellular space] <=> M1 Glucuronide [periplasm]

616. Glucuronate transport in via proton symport M1 Glucuronide, periplasmatic (GMFL_MI_GLCt2pp)
   M1 Glucuronide [periplasm] + H+ [periplasm] => M1 Glucuronide [cytosol] + H+ [cytosol]

617. beta-glucuronidase reaction product export Gemfibrozil M1 (4-Ring Hydroxylated Metabolite), periplasmatic (GMFL_MItepp)
   Gemfibrozil M1 (4-Ring Hydroxylated Metabolite) [cytosol] => Gemfibrozil M1 (4-Ring Hydroxylated Metabolite) [periplasm]

618. Gemfibrozil M1 (4-Ring Hydroxylated Metabolite) diffusion extracellular to periplasm (GMFL_MItex)
   Gemfibrozil M1 (4-Ring Hydroxylated Metabolite) [extracellular space] <=> Gemfibrozil M1 (4-Ring Hydroxylated Metabolite) [periplasm]

619. beta-glucuronidase reaction product export Gemfibrozil, periplasmatic (GMFLtepp)
   Gemfibrozil [cytosol] => Gemfibrozil [periplasm]

620. Gemfibrozil diffusion extracellular to periplasm (GMFLtex)
   Gemfibrozil [extracellular space] <=> Gemfibrozil [periplasm]

621. Guanosine diffusion extracellular to periplasm (GSNtex)
   Guanosine [extracellular space] <=> Guanosine [periplasm]

622. Guanosine Transport in via Proton Symport Reversible, periplasmatic (GSNt2rpp)
   Guanosine [periplasm] + H+ [periplasm] <=> Guanosine [cytosol] + H+ [cytosol]

623. glucuronide-thiomethyl-acetaminophen conjugate diffusion extracellular to periplasm (GTACMPtex)
   glucuronide-thiomethyl-acetaminophen conjugate [extracellular space] <=> glucuronide-thiomethyl-acetaminophen conjugate [periplasm]

624. Glucuronate transport in via proton symport glucuronide-thiomethyl-acetaminophen conjugate, periplasmatic (GTACMPt2pp)
   glucuronide-thiomethyl-acetaminophen conjugate [periplasm] + H+ [periplasm] => glucuronide-thiomethyl-acetaminophen conjugate [cytosol] + H+ [cytosol]

625. Water diffusion extracellular to periplasm (H2Otex)
   H2O [extracellular space] <=> H2O [periplasm]

626. H2O Transport via Diffusion, periplasmatic (H2Otpp)
   H2O [periplasm] <=> H2O [cytosol]

627. hydrogen transport, periplasmatic (H2tdpp)
   Hydrogen [cytosol] <=> Hydrogen [periplasm]

628. Hydrogen diffusion extracellular to periplasm (H2tex)
   Hydrogen [extracellular space] <=> Hydrogen [periplasm]

629. Hexadecanoate (n-C16:0) diffusion extracellular to periplasm (HDCAtex)
   Hexadecanoate (n-C16:0) [extracellular space] <=> Hexadecanoate (n-C16:0) [periplasm]

630. Hexadecanoate transport via proton symport, periplasmatic (HDCAt2pp)
   H+ [periplasm] + Hexadecanoate (n-C16:0) [periplasm] => H+ [cytosol] + Hexadecanoate (n-C16:0) [cytosol]

631. hexanesulfonate diffusion extracellular to periplasm (HEXStex)
   hexanesulfonate [extracellular space] <=> hexanesulfonate [periplasm]

632. hexanesulfonate transport via ABC system, periplasmatic (HEXSabcpp)
   ATP [cytosol] + H2O [cytosol] + hexanesulfonate [periplasm] => ADP [cytosol] + H+ [cytosol] + hexanesulfonate [cytosol] + phosphate [cytosol]

633. Mercury (Hg+2) ABC transporter, periplasmatic (HG2abcpp)
   ATP [cytosol] + H2O [cytosol] + Hg2+ [cytosol] => ADP [cytosol] + H+ [cytosol] + Hg2+ [periplasm] + phosphate [cytosol]

634. Hg2+ diffusion extracellular to periplasm (HG2tex)
   Hg2+ [extracellular space] <=> Hg2+ [periplasm]

635. L-histidine diffusion extracellular to periplasm (HIS_Ltex)
   L-histidine [extracellular space] <=> L-histidine [periplasm]

636. L-histidine transport via ABC system, periplasmatic (HISabcpp), EC 3.6.3.21
   ATP [cytosol] + H2O [cytosol] + L-histidine [periplasm] => ADP [cytosol] + H+ [cytosol] + L-histidine [cytosol] + phosphate [cytosol]

637. L-histidine reversible transport via proton symport, periplasmatic (HISt2rpp)
   H+ [periplasm] + L-histidine [periplasm] <=> H+ [cytosol] + L-histidine [cytosol]

638. Hesperetin 3,7-Diglucuronide diffusion extracellular to periplasm (HST_37_DIGLCtex)
   Hesperetin 3,7-Diglucuronide [extracellular space] <=> Hesperetin 3,7-Diglucuronide [periplasm]

639. Glucuronate transport in via proton symport Hesperetin 3 7-Diglucuronide, periplasmatic (HST_37_DIGLCt2pp)
   H+ [periplasm] + Hesperetin 3,7-Diglucuronide [periplasm] => H+ [cytosol] + Hesperetin 3,7-Diglucuronide [cytosol]

640. Hesperetin 3-O-Glucuronide 7-Sulfate diffusion extracellular to periplasm (HST_3GLC_7Stex)
   Hesperetin 3-O-Glucuronide 7-Sulfate [extracellular space] <=> Hesperetin 3-O-Glucuronide 7-Sulfate [periplasm]

641. Glucuronate transport in via proton symport Hesperetin 3-O-Glucuronide 7-Sulfate, periplasmatic (HST_3GLC_7St2pp)
   H+ [periplasm] + Hesperetin 3-O-Glucuronide 7-Sulfate [periplasm] => H+ [cytosol] + Hesperetin 3-O-Glucuronide 7-Sulfate [cytosol]

642. Hesperetin 3-O-Glucuronide (Aglycone Of Hesperidin) diffusion extracellular to periplasm (HST_3_GLCtex)
   Hesperetin 3-O-Glucuronide (Aglycone Of Hesperidin) [extracellular space] <=> Hesperetin 3-O-Glucuronide (Aglycone Of Hesperidin) [periplasm]

643. Glucuronate transport in via proton symport Hesperetin 3-O-Glucuronide (Aglycone Of Hesperidin), periplasmatic (HST_3_GLCt2pp)
   H+ [periplasm] + Hesperetin 3-O-Glucuronide (Aglycone Of Hesperidin) [periplasm] => H+ [cytosol] + Hesperetin 3-O-Glucuronide (Aglycone Of Hesperidin) [cytosol]

644. beta-glucuronidase reaction product export Hesperetin 3-O-Glucuronide (Aglycone Of Hesperidin), periplasmatic (HST_3_GLCtepp)
   Hesperetin 3-O-Glucuronide (Aglycone Of Hesperidin) [cytosol] => Hesperetin 3-O-Glucuronide (Aglycone Of Hesperidin) [periplasm]

645. beta-glucuronidase reaction product export Hesperetin 3-O-Sulfate, periplasmatic (HST_3_Stepp)
   Hesperetin 3-O-Sulfate [cytosol] => Hesperetin 3-O-Sulfate [periplasm]

646. Hesperetin 3-O-Sulfate diffusion extracellular to periplasm (HST_3_Stex)
   Hesperetin 3-O-Sulfate [extracellular space] <=> Hesperetin 3-O-Sulfate [periplasm]

647. Hesperetin 7-O-Glucuronide 3-Sulfate diffusion extracellular to periplasm (HST_7GLC_3Stex)
   Hesperetin 7-O-Glucuronide 3-Sulfate [extracellular space] <=> Hesperetin 7-O-Glucuronide 3-Sulfate [periplasm]

648. Glucuronate transport in via proton symport Hesperetin 7-O-Glucuronide 3-Sulfate, periplasmatic (HST_7GLC_3St2pp)
   H+ [periplasm] + Hesperetin 7-O-Glucuronide 3-Sulfate [periplasm] => H+ [cytosol] + Hesperetin 7-O-Glucuronide 3-Sulfate [cytosol]

649. Hesperetin 7-O-Glucuronide (Aglycone Of Hesperidin) diffusion extracellular to periplasm (HST_7_GLCtex)
   Hesperetin 7-O-Glucuronide (Aglycone Of Hesperidin) [extracellular space] <=> Hesperetin 7-O-Glucuronide (Aglycone Of Hesperidin) [periplasm]

650. Glucuronate transport in via proton symport Hesperetin 7-O-Glucuronide (Aglycone Of Hesperidin), periplasmatic (HST_7_GLCt2pp)
   H+ [periplasm] + Hesperetin 7-O-Glucuronide (Aglycone Of Hesperidin) [periplasm] => H+ [cytosol] + Hesperetin 7-O-Glucuronide (Aglycone Of Hesperidin) [cytosol]

651. beta-glucuronidase reaction product export Hesperetin 7-O-Glucuronide (Aglycone Of Hesperidin), periplasmatic (HST_7_GLCtepp)
   Hesperetin 7-O-Glucuronide (Aglycone Of Hesperidin) [cytosol] => Hesperetin 7-O-Glucuronide (Aglycone Of Hesperidin) [periplasm]

652. beta-glucuronidase reaction product export Hesperetin 7-O-Sulfate, periplasmatic (HST_7_Stepp)
   Hesperetin 7-O-Sulfate [cytosol] => Hesperetin 7-O-Sulfate [periplasm]

653. Hesperetin 7-O-Sulfate diffusion extracellular to periplasm (HST_7_Stex)
   Hesperetin 7-O-Sulfate [extracellular space] <=> Hesperetin 7-O-Sulfate [periplasm]

654. beta-glucuronidase reaction product export Hesperetin, periplasmatic (HSTtepp)
   Hesperetin [cytosol] => Hesperetin [periplasm]

655. Hesperetin diffusion extracellular to periplasm (HSTtex)
   Hesperetin [extracellular space] <=> Hesperetin [periplasm]

656. Hypoxanthine diffusion extracellular to periplasm (HXANtex)
   Hypoxanthine [extracellular space] <=> Hypoxanthine [periplasm]

657. Hypoxanthine transport irreversible, periplasmatic (HYXNtipp)
   Hypoxanthine [periplasm] => Hypoxanthine [cytosol]

658. proton diffusion extracellular to periplasm (Htex)
   H+ [extracellular space] <=> H+ [periplasm]

659. ibuprofen acyl glucuronide diffusion extracellular to periplasm (IBUPGLUCtex)
   ibuprofen acyl glucuronide [extracellular space] <=> ibuprofen acyl glucuronide [periplasm]

660. Glucuronate transport in via proton symport ibuprofen acyl glucuronide, periplasmatic (IBUPGLUCt2pp)
   H+ [periplasm] + ibuprofen acyl glucuronide [periplasm] => H+ [cytosol] + ibuprofen acyl glucuronide [cytosol]

661. beta-glucuronidase reaction product export ibuprofen-S, periplasmatic (IBUP_Stepp)
   ibuprofen-S [cytosol] => ibuprofen-S [periplasm]

662. ibuprofen-S diffusion extracellular to periplasm (IBUP_Stex)
   ibuprofen-S [extracellular space] <=> ibuprofen-S [periplasm]

663. L-Idonate diffusion extracellular to periplasm (IDON_Ltex)
   L-Idonate [extracellular space] <=> L-Idonate [periplasm]

664. L-idonate transport via proton symport, reversible, periplasmatic (IDONt2rpp), EC 3.6.3
   H+ [periplasm] + L-Idonate [periplasm] <=> H+ [cytosol] + L-Idonate [cytosol]

665. L-isoleucine diffusion extracellular to periplasm (ILE_Ltex)
   L-isoleucine [extracellular space] <=> L-isoleucine [periplasm]

666. L-isoleucine transport via ABC system, periplasmatic (ILEabcpp)
   ATP [cytosol] + H2O [cytosol] + L-isoleucine [periplasm] => ADP [cytosol] + H+ [cytosol] + L-isoleucine [cytosol] + phosphate [cytosol]

667. L-isoleucine reversible transport via proton symport, periplasmatic (ILEt2rpp)
   H+ [periplasm] + L-isoleucine [periplasm] <=> H+ [cytosol] + L-isoleucine [cytosol]

668. Indomethacin Glucuronide diffusion extracellular to periplasm (IMN_GLCtex)
   Indomethacin Glucuronide [extracellular space] <=> Indomethacin Glucuronide [periplasm]

669. Glucuronate transport in via proton symport Indomethacin Glucuronide, periplasmatic (IMN_GLCt2pp)
   H+ [periplasm] + Indomethacin Glucuronide [periplasm] => H+ [cytosol] + Indomethacin Glucuronide [cytosol]

670. beta-glucuronidase reaction product export Indomethacin, periplasmatic (IMNtepp)
   Indomethacin [cytosol] => Indomethacin [periplasm]

671. Indomethacin diffusion extracellular to periplasm (IMNtex)
   Indomethacin [extracellular space] <=> Indomethacin [periplasm]

672. indole-3-acetate diffusion extracellular to periplasm (IND3ACtex)
   indole-3-acetate [extracellular space] <=> indole-3-acetate [periplasm]

673. Indole-3-acetate transport in via proton symport reversible, periplasmatic (IND3ACt2rpp)
   H+ [periplasm] + indole-3-acetate [periplasm] <=> H+ [cytosol] + indole-3-acetate [cytosol]

674. Indole diffusion extracellular to periplasm (INDOLEtex)
   Indole [extracellular space] <=> Indole [periplasm]

675. Indole transport via proton symport, reversible, periplasmatic (INDOLEt2rpp)
   H+ [periplasm] + Indole [periplasm] <=> H+ [cytosol] + Indole [cytosol]

676. Inosine diffusion extracellular to periplasm (INStex)
   Inosine [extracellular space] <=> Inosine [periplasm]

677. Inosine Transport in via Proton Symport, Reversible, periplasmatic (INSt2pp)
   H+ [periplasm] + Inosine [periplasm] <=> H+ [cytosol] + Inosine [cytosol]

678. Indanyl Glucuronide M1 diffusion extracellular to periplasm (INV_M1tex)
   Indanyl Glucuronide M1 [extracellular space] <=> Indanyl Glucuronide M1 [periplasm]

679. Glucuronate transport in via proton symport Indanyl Glucuronide M1, periplasmatic (INV_M1t2pp)
   H+ [periplasm] + Indanyl Glucuronide M1 [periplasm] => H+ [cytosol] + Indanyl Glucuronide M1 [cytosol]

680. beta-glucuronidase reaction product export Indinavir, periplasmatic (INVtepp)
   Indinavir [cytosol] => Indinavir [periplasm]

681. Indinavir diffusion extracellular to periplasm (INVtex)
   Indinavir [extracellular space] <=> Indinavir [periplasm]

682. Isethionic acid diffusion extracellular to periplasm (ISETACtex)
   Isethionic acid [extracellular space] <=> Isethionic acid [periplasm]

683. isethionate transport via ABC system, periplasmatic (ISETACabcpp)
   ATP [cytosol] + H2O [cytosol] + Isethionic acid [periplasm] => ADP [cytosol] + H+ [cytosol] + Isethionic acid [cytosol] + phosphate [cytosol]

684. Isoniazid diffusion extracellular to periplasm (ISNZDtex)
   Isoniazid [extracellular space] <=> Isoniazid [periplasm]

685. Isoniazid permease, periplasmatic (ISNZDppp)
   Isoniazid [periplasm] <=> Isoniazid [cytosol]

686. Isosorbide 5-Mononitrate 2-Beta-D-Glucuronide diffusion extracellular to periplasm (ISOSORBIDE_5MN_GLCtex)
   Isosorbide 5-Mononitrate 2-Beta-D-Glucuronide [extracellular space] <=> Isosorbide 5-Mononitrate 2-Beta-D-Glucuronide [periplasm]

687. Glucuronate transport in via proton symport Isosorbide 5-Mononitrate 2-Beta-D-Glucuronide, periplasmatic (ISOSORBIDE_5MN_GLCt2pp)
   H+ [periplasm] + Isosorbide 5-Mononitrate 2-Beta-D-Glucuronide [periplasm] => H+ [cytosol] + Isosorbide 5-Mononitrate 2-Beta-D-Glucuronide [cytosol]

688. beta-glucuronidase reaction product export Isosorbide 5-Mononitrate, periplasmatic (ISOSORBIDE_5MNtepp)
   Isosorbide 5-Mononitrate [cytosol] => Isosorbide 5-Mononitrate [periplasm]

689. Isosorbide 5-Mononitrate  diffusion extracellular to periplasm (ISOSORBIDE_5MNtex)
   Isosorbide 5-Mononitrate [extracellular space] <=> Isosorbide 5-Mononitrate [periplasm]

690. Ketoprofen Glucuronide diffusion extracellular to periplasm (KPROFEN_GLCtex)
   Ketoprofen Glucuronide [extracellular space] <=> Ketoprofen Glucuronide [periplasm]

691. Glucuronate transport in via proton symport Ketoprofen Glucuronide, periplasmatic (KPROFEN_GLCt2pp)
   H+ [periplasm] + Ketoprofen Glucuronide [periplasm] => H+ [cytosol] + Ketoprofen Glucuronide [cytosol]

692. beta-glucuronidase reaction product export Ketoprofen (2-(3-Benzoylphenyl)Propionic Acid), periplasmatic (KPROFENtepp)
   Ketoprofen (2-(3-Benzoylphenyl)Propionic Acid) [cytosol] => Ketoprofen (2-(3-Benzoylphenyl)Propionic Acid) [periplasm]

693. Ketoprofen (2-(3-Benzoylphenyl)Propionic Acid) diffusion extracellular to periplasm (KPROFENtex)
   Ketoprofen (2-(3-Benzoylphenyl)Propionic Acid) [extracellular space] <=> Ketoprofen (2-(3-Benzoylphenyl)Propionic Acid) [periplasm]

694. potassium diffusion extracellular to periplasm (Ktex)
   potassium [extracellular space] <=> potassium [periplasm]

695. potassium transport via uniport reversible (facilitated diffusion), periplasmatic (Kt1rpp)
   potassium [periplasm] <=> potassium [cytosol]

696. potassium proton antiporter irreversible, periplasmatic (Kt3pp)
   H+ [periplasm] + potassium [cytosol] => H+ [cytosol] + potassium [periplasm]

697. Lactulose diffusion extracellular to periplasm (LACTLtex)
   Lactulose [extracellular space] <=> Lactulose [periplasm]

698. Lactulose transport via proton symport, periplasmatic (LACTLtpp)
   H+ [periplasm] + Lactulose [periplasm] <=> H+ [cytosol] + Lactulose [cytosol]

699. D-lactate diffusion extracellular to periplasm (LAC_Dtex)
   D-lactate [extracellular space] <=> D-lactate [periplasm]

700. D-Lactate Transport via Proton Symport, periplasmatic (D_LACt2pp)
   H+ [periplasm] + D-lactate [periplasm] <=> H+ [cytosol] + D-lactate [cytosol]

701. L-lactate diffusion extracellular to periplasm (LAC_Ltex)
   L-lactate [extracellular space] <=> L-lactate [periplasm]

702. L-Lactate Reversible Transport via Proton Symport, periplasmatic (L_LACt2rpp)
   H+ [periplasm] + L-lactate [periplasm] <=> H+ [cytosol] + L-lactate [cytosol]

703. Lactose diffusion extracellular to periplasm (LCTStex)
   Lactose [extracellular space] <=> Lactose [periplasm]

704. lactose transport via ABC system (import), periplasmatic (LCTSabcpp)
   ATP [cytosol] + H2O [cytosol] + Lactose [periplasm] => ADP [cytosol] + H+ [cytosol] + Lactose [cytosol] + phosphate [cytosol]

705. Lactose transport via proton symport, periplasmatic (LCTStpp)
   H+ [periplasm] + Lactose [periplasm] <=> H+ [cytosol] + Lactose [cytosol]

706. L-cysteate(1-) diffusion extracellular to periplasm (LCYSTtex)
   L-cysteate(1-) [extracellular space] <=> L-cysteate(1-) [periplasm]

707. L-cysteate transport via ABC system, periplasmatic (LCYSTabcpp)
   L-cysteate(1-) [periplasm] + ATP [cytosol] + H2O [cytosol] => L-cysteate(1-) [cytosol] + ADP [cytosol] + H+ [cytosol] + phosphate [cytosol]

708. L-leucine diffusion extracellular to periplasm (LEU_Ltex)
   L-leucine [extracellular space] <=> L-leucine [periplasm]

709. L-leucine transport via ABC system, periplasmatic (LEUabcpp)
   ATP [cytosol] + H2O [cytosol] + L-leucine [periplasm] => ADP [cytosol] + H+ [cytosol] + L-leucine [cytosol] + phosphate [cytosol]

710. L-leucine reversible transport via proton symport, periplasmatic (LEUt2rpp)
   H+ [periplasm] + L-leucine [periplasm] <=> H+ [cytosol] + L-leucine [cytosol]

711. beta-glucuronidase reaction product export Losartan-E3174/ losartan-M6, periplasmatic (LST4EXPtepp)
   Losartan-E3174/ losartan-M6 [cytosol] => Losartan-E3174/ losartan-M6 [periplasm]

712. Losartan-E3174/ losartan-M6 diffusion extracellular to periplasm (LST4EXPtex)
   Losartan-E3174/ losartan-M6 [extracellular space] <=> Losartan-E3174/ losartan-M6 [periplasm]

713. Losartan-N1-glucuronide diffusion extracellular to periplasm (LSTN1GLUCtex)
   Losartan-N1-glucuronide [extracellular space] <=> Losartan-N1-glucuronide [periplasm]

714. Glucuronate transport in via proton symport Losartan-N1-glucuronide, periplasmatic (LSTN1GLUCt2pp)
   H+ [periplasm] + Losartan-N1-glucuronide [periplasm] => H+ [cytosol] + Losartan-N1-glucuronide [cytosol]

715. Losartan-M4 (glucuronide derivative) diffusion extracellular to periplasm (LSTNM4tex)
   Losartan-M4 (glucuronide derivative) [extracellular space] <=> Losartan-M4 (glucuronide derivative) [periplasm]

716. Glucuronate transport in via proton symport Losartan-M4 (glucuronide derivative), periplasmatic (LSTNM4t2pp)
   H+ [periplasm] + Losartan-M4 (glucuronide derivative) [periplasm] => H+ [cytosol] + Losartan-M4 (glucuronide derivative) [cytosol]

717. Losartan-N2-glucuronide / Losartan-M7 diffusion extracellular to periplasm (LSTNM7tex)
   Losartan-N2-glucuronide / Losartan-M7 [extracellular space] <=> Losartan-N2-glucuronide / Losartan-M7 [periplasm]

718. Glucuronate transport in via proton symport Losartan-N2-glucuronide / Losartan-M7, periplasmatic (LSTNM7t2pp)
   H+ [periplasm] + Losartan-N2-glucuronide / Losartan-M7 [periplasm] => H+ [cytosol] + Losartan-N2-glucuronide / Losartan-M7 [cytosol]

719. beta-glucuronidase reaction product export Losartan, periplasmatic (LSTNtepp)
   Losartan [cytosol] => Losartan [periplasm]

720. Losartan diffusion extracellular to periplasm (LSTNtex)
   Losartan [extracellular space] <=> Losartan [periplasm]

721. Glycodeoxycholic Acid diffusion extracellular to periplasm (M01989tex)
   Glycodeoxycholic Acid [extracellular space] <=> Glycodeoxycholic Acid [periplasm]

722. Maltohexaose diffusion extracellular to periplasm (MALTHXtex)
   Maltohexaose [extracellular space] <=> Maltohexaose [periplasm]

723. maltohexaose transport via ABC system, periplasmatic (MALTHXabcpp)
   ATP [cytosol] + H2O [cytosol] + Maltohexaose [periplasm] => ADP [cytosol] + H+ [cytosol] + Maltohexaose [cytosol] + phosphate [cytosol]

724. maltotriose diffusion extracellular to periplasm (MALTTRtex)
   maltotriose [extracellular space] <=> maltotriose [periplasm]

725. Maltotriose transport via ABC system, periplasmatic (MALTTRabcpp), EC 3.6.3
   ATP [cytosol] + H2O [cytosol] + maltotriose [periplasm] => ADP [cytosol] + H+ [cytosol] + maltotriose [cytosol] + phosphate [cytosol]

726. Maltose diffusion extracellular to periplasm (MALTtex)
   Maltose [extracellular space] <=> Maltose [periplasm]

727. maltose transport via ABC system, periplasmatic (MALTabcpp), EC 3.6.3.19
   ATP [cytosol] + H2O [cytosol] + Maltose [periplasm] => ADP [cytosol] + H+ [cytosol] + Maltose [cytosol] + phosphate [cytosol]

728. maltose transport via PEP:Pyr PTS, periplasmatic (MALTptspp)
   Maltose [periplasm] + Phosphoenolpyruvate [cytosol] => Maltose 6-phosphate [cytosol] + Pyruvate [cytosol]

729. (S)-malate(2-) diffusion extracellular to periplasm (MAL_Ltex)
   L-malate [extracellular space] <=> L-malate [periplasm]

730. Malate transport via proton symport (2 H), periplasmatic (MALt2_2pp)
   2 H+ [periplasm] + L-malate [periplasm] => 2 H+ [cytosol] + L-malate [cytosol]

731. L-malate reversible transport via proton symport, periplasmatic (MALt2rpp)
   H+ [periplasm] + L-malate [periplasm] <=> H+ [cytosol] + L-malate [cytosol]

732. D-Mannose 6-phosphate diffusion extracellular to periplasm (MAN6Ptex)
   D-Mannose 6-phosphate [extracellular space] <=> D-Mannose 6-phosphate [periplasm]

733. Mannose-6-phosphate transport via phosphate antiport, periplasmatic (MAN6Pt6_2pp)
   D-Mannose 6-phosphate [periplasm] + 2 phosphate [cytosol] => D-Mannose 6-phosphate [cytosol] + 2 phosphate [periplasm]

734. mannotriose (beta-1,4) diffusion extracellular to periplasm (MANTRtex)
   mannotriose (beta-1,4) [extracellular space] <=> mannotriose (beta-1,4) [periplasm]

735. mannotriose transport via ABC transporter, periplasmatic (MANTRabcpp)
   ATP [cytosol] + H2O [cytosol] + mannotriose (beta-1,4) [periplasm] => ADP [cytosol] + H+ [cytosol] + mannotriose (beta-1,4) [cytosol] + phosphate [cytosol]

736. D-Mannose diffusion extracellular to periplasm (MANtex)
   D-Mannose [extracellular space] <=> D-Mannose [periplasm]

737. mannose transport via ABC transporter, periplasmatic (MANabcpp)
   ATP [cytosol] + H2O [cytosol] + D-Mannose [periplasm] => ADP [cytosol] + H+ [cytosol] + D-Mannose [cytosol] + phosphate [cytosol]

738. D-mannose transport via PEP:Pyr PTS, periplasmatic (MANptspp)
   D-Mannose [periplasm] + Phosphoenolpyruvate [cytosol] => D-Mannose 6-phosphate [cytosol] + Pyruvate [cytosol]

739. Midazolam-Glucuronide diffusion extracellular to periplasm (MDZGLCtex)
   Midazolam-Glucuronide [extracellular space] <=> Midazolam-Glucuronide [periplasm]

740. Glucuronate transport in via proton symport Midazolam-glucuronide, periplasmatic (MDZGLCt2pp)
   H+ [periplasm] + Midazolam-Glucuronide [periplasm] => H+ [cytosol] + Midazolam-Glucuronide [cytosol]

741. Midazolam Glucuronide diffusion extracellular to periplasm (MDZ_GLCtex)
   Midazolam Glucuronide [extracellular space] <=> Midazolam Glucuronide [periplasm]

742. Glucuronate transport in via proton symport Midazolam Glucuronide, periplasmatic (MDZ_GLCt2pp)
   H+ [periplasm] + Midazolam Glucuronide [periplasm] => H+ [cytosol] + Midazolam Glucuronide [cytosol]

743. beta-glucuronidase reaction product export Midazolam, periplasmatic (MDZtepp)
   Midazolam [cytosol] => Midazolam [periplasm]

744. Midazolam diffusion extracellular to periplasm (MDZtex)
   Midazolam [extracellular space] <=> Midazolam [periplasm]

745. Melibiose diffusion extracellular to periplasm (MELIBtex)
   Melibiose [extracellular space] <=> Melibiose [periplasm]

746. Melibiose transport in via symport, reversible, periplasmatic (MELIBt2rpp)
   H+ [periplasm] + Melibiose [periplasm] <=> H+ [cytosol] + Melibiose [cytosol]

747. methanol diffusion extracellular to periplasm (MEOHtex)
   methanol [extracellular space] <=> methanol [periplasm]

748. Methanol Diffusion, periplasmatic (MEOHt2pp)
   methanol [periplasm] <=> methanol [cytosol]

749. L-methionyl-L-alanine diffusion extracellular to periplasm (METALAtex)
   L-methionyl-L-alanine [extracellular space] <=> L-methionyl-L-alanine [periplasm]

750. L-methionyl-L-alanine transport via ABC system, periplasmatic (METALAabcpp)
   ATP [cytosol] + H2O [cytosol] + L-methionyl-L-alanine [periplasm] => ADP [cytosol] + H+ [cytosol] + L-methionyl-L-alanine [cytosol] + phosphate [cytosol]

751. L-methionine-R-sulfoxide diffusion extracellular to periplasm (METSOX_R_Ltex)
   L-methionine-R-sulfoxide [extracellular space] <=> L-methionine-R-sulfoxide [periplasm]

752. L-methionine R-oxide transport via ABC system, periplasmatic (METSOX2abcpp)
   ATP [cytosol] + H2O [cytosol] + L-methionine-R-sulfoxide [periplasm] => ADP [cytosol] + H+ [cytosol] + L-methionine-R-sulfoxide [cytosol] + phosphate [cytosol]

753. L-Methionine Sulfoxide diffusion extracellular to periplasm (METSOX_S_Ltex)
   L-Methionine Sulfoxide [extracellular space] <=> L-Methionine Sulfoxide [periplasm]

754. L-methionine S-oxide transport via ABC system, periplasmatic (METSOX1abcpp)
   ATP [cytosol] + H2O [cytosol] + L-Methionine Sulfoxide [periplasm] => ADP [cytosol] + H+ [cytosol] + L-Methionine Sulfoxide [cytosol] + phosphate [cytosol]

755. D-Methionine diffusion extracellular to periplasm (MET_Dtex)
   D-Methionine [extracellular space] <=> D-Methionine [periplasm]

756. D-methionine transport via ABC system, periplasmatic (METDabcpp)
   ATP [cytosol] + H2O [cytosol] + D-Methionine [periplasm] => ADP [cytosol] + H+ [cytosol] + D-Methionine [cytosol] + phosphate [cytosol]

757. L-methionine diffusion extracellular to periplasm (MET_Ltex)
   L-methionine [extracellular space] <=> L-methionine [periplasm]

758. L-methionine transport via ABC system, periplasmatic (METabcpp)
   ATP [cytosol] + H2O [cytosol] + L-methionine [periplasm] => ADP [cytosol] + H+ [cytosol] + L-methionine [cytosol] + phosphate [cytosol]

759. magnesium diffusion extracellular to periplasm (MG2tex)
   magnesium [extracellular space] <=> magnesium [periplasm]

760. magnesium transport via ABC system, periplasmatic (MG2abcpp)
   ATP [cytosol] + H2O [cytosol] + magnesium [periplasm] => ADP [cytosol] + H+ [cytosol] + magnesium [cytosol] + phosphate [cytosol]

761. magnesium transport in/out via permease (no H+), periplasmatic (MGt5pp)
   magnesium [cytosol] <=> magnesium [periplasm]

762. Misonidazole Glucuronide diffusion extracellular to periplasm (MISO_GLCtex)
   Misonidazole Glucuronide [extracellular space] <=> Misonidazole Glucuronide [periplasm]

763. Glucuronate transport in via proton symport Misonidazole Glucuronide, periplasmatic (MISO_GLCt2pp)
   H+ [periplasm] + Misonidazole Glucuronide [periplasm] => H+ [cytosol] + Misonidazole Glucuronide [cytosol]

764. beta-glucuronidase reaction product export Misonidazole, periplasmatic (MISOtepp)
   Misonidazole [cytosol] => Misonidazole [periplasm]

765. Misonidazole diffusion extracellular to periplasm (MISOtex)
   Misonidazole [extracellular space] <=> Misonidazole [periplasm]

766. Menaquinone Secretion/ Uptake (Menaquinone 8), periplasmatic (MK8tpp)
   Menaquinone 8 [cytosol] <=> Menaquinone 8 [periplasm]

767. Menaquinone 8 diffusion extracellular to periplasm (MQN8tex)
   Menaquinone 8 [extracellular space] <=> Menaquinone 8 [periplasm]

768. Mn2+ diffusion extracellular to periplasm (MN2tex)
   Mn2+ [extracellular space] <=> Mn2+ [periplasm]